One subsystem of GCM_P1_P3 (itsamit/GCM), a genome-scale metabolic model of an organism or community that the file does not name: 8 reactions and 5 genes.
The model file names no subsystems; reactions are grouped by the subsystem or pathway that their identifiers have in BiGG, VMH, KEGG or MetaCyc, so a group may be only a fragment of its pathway.

1. rxn07875, EC 1.2.1.-, 1.2.1.86
   Geranial + H2O + NAD <-> Geranic acid + NADH + 2 H+  (c0ml)
   Genes: fig|6666666.1000594.peg.1523

2. rxn07876, EC 1.2.1.-
   (R)-(+)-Citronellal + H2O + NAD <-> Citronellate + NADH + 2 H+  (c0ml)
   Genes: fig|6666666.1000594.peg.1523

3. rxn07885, EC 1.2.1.-
   (S)-(-)-Citronellal + H2O + NAD <-> NADH + 2 H+ + Citronellate  (c0ml)
   Genes: fig|6666666.1000594.peg.1523

4. 3-hydroxy-5-methylhex-4-enoyl-CoA:NAD+ oxidoreductase, EC 1.1.1.35
   3-Hydroxy-5-methylhex-4-enoyl-CoA + NAD <-> 5-Methyl-3-oxo-4-hexenoyl-CoA + NADH + H+  (c0ml)
   Genes: fig|6666666.1000594.peg.1985 or fig|6666666.1000594.peg.1243

5. rxn07875, EC 1.2.1.-, 1.2.1.86
   Geranial + H2O + NAD <-> Geranic acid + NADH + 2 H+  (c0csp)
   Genes: fig|6666666.1000126.peg.2361

6. rxn07876, EC 1.2.1.-
   (R)-(+)-Citronellal + H2O + NAD <-> Citronellate + NADH + 2 H+  (c0csp)
   Genes: fig|6666666.1000126.peg.2361

7. rxn07885, EC 1.2.1.-
   (S)-(-)-Citronellal + H2O + NAD <-> NADH + 2 H+ + Citronellate  (c0csp)
   Genes: fig|6666666.1000126.peg.2361

8. 3-hydroxy-5-methylhex-4-enoyl-CoA:NAD+ oxidoreductase, EC 1.1.1.35
   3-Hydroxy-5-methylhex-4-enoyl-CoA + NAD <-> 5-Methyl-3-oxo-4-hexenoyl-CoA + NADH + H+  (c0csp)
   Genes: fig|6666666.1000126.peg.1165

Subsystem: Geraniol degradation